NT5006 (franciscozorrilla/melanie_screen_GEMs): Transport, Inner Membrane (part 1 of 2)
Organism: an organism or community that the file does not name
192 reactions and 75 genes.
The model file names no subsystems; reactions are grouped by the subsystem or pathway that their identifiers have in BiGG, VMH, KEGG or MetaCyc, so a group may be only a fragment of its pathway.

reaction | equation | compartment | EC | gene rule | PMID
12DGR120tipp: 1,2 diacylglycerol transport via flipping (periplasm to cytoplasm, n-C12:0) | 1,2-Diacyl-sn-glycerol (didodecanoyl, n-C12:0) [periplasm] -> 1,2-Diacyl-sn-glycerol (didodecanoyl, n-C12:0) [cytosol] | several | - | - | -
12DGR140tipp: 1,2 diacylglycerol transport via flipping (periplasm to cytoplasm, n-C14:0) | 1,2-Diacyl-sn-glycerol (ditetradecanoyl, n-C14:0) [periplasm] -> 1,2-Diacyl-sn-glycerol (ditetradecanoyl, n-C14:0) [cytosol] | several | - | - | -
12DGR141tipp: 1,2 diacylglycerol transport via flipping (periplasm to cytoplasm, n-C14:1) | 1,2-Diacyl-sn-glycerol (ditetradec-7-enoyl, n-C14:1) [periplasm] -> 1,2-Diacyl-sn-glycerol (ditetradec-7-enoyl, n-C14:1) [cytosol] | several | - | - | -
12DGR160tipp: 1,2 diacylglycerol transport via flipping (periplasm to cytoplasm, n-C16:0) | 1,2-Diacyl-sn-glycerol (dihexadecanoyl, n-C16:0) [periplasm] -> 1,2-Diacyl-sn-glycerol (dihexadecanoyl, n-C16:0) [cytosol] | several | - | - | -
12DGR161tipp: 1,2 diacylglycerol transport via flipping (periplasm to cytoplasm, n-C16:1) | 1,2-Diacyl-sn-glycerol (dihexadec-9-enoyl, n-C16:1) [periplasm] -> 1,2-Diacyl-sn-glycerol (dihexadec-9-enoyl, n-C16:1) [cytosol] | several | - | - | -
12DGR180tipp: 1,2 diacylglycerol transport via flipping (periplasm to cytoplasm, n-C18:0) | 1,2-Diacyl-sn-glycerol (dioctadecanoyl, n-C18:0) [periplasm] -> 1,2-Diacyl-sn-glycerol (dioctadecanoyl, n-C18:0) [cytosol] | several | - | - | -
12PPDRtpp: (R)-Propane-1,2-diol facilitated transport (periplasm) | (R)-Propane-1,2-diol [periplasm] <-> (R)-Propane-1,2-diol [cytosol] | several | - | - | -
12PPDStpp: (S)-Propane-1,2-diol facilitated transport (periplasm) | (S)-Propane-1,2-diol [periplasm] <-> (S)-Propane-1,2-diol [cytosol] | several | - | - | -
2AGPA120tipp: 2-Acyl-sn-glycero-3-phosphatidate (n-C12:0) transporter via facilitated diffusion (periplasm) | 2-dodecanoyl-sn-glycerol 3-phosphate [periplasm] -> 2-dodecanoyl-sn-glycerol 3-phosphate [cytosol] | several | - | - | -
2AGPA140tipp: 2-Acyl-sn-glycero-3-phosphatidate (n-C14:0) transporter via facilitated diffusion (periplasm) | 2-tetradecanoyl-sn-glycerol 3-phosphate [periplasm] -> 2-tetradecanoyl-sn-glycerol 3-phosphate [cytosol] | several | - | - | -
2AGPA141tipp: 2-Acyl-sn-glycero-3-phosphatidate (n-C14:1) transporter via facilitated diffusion (periplasm) | 2-tetradec-7-enoyl-sn-glycerol 3-phosphate [periplasm] -> 2-tetradec-7-enoyl-sn-glycerol 3-phosphate [cytosol] | several | - | - | -
2AGPA160tipp: 2-Acyl-sn-glycero-3-phosphatidate (n-C16:0) transporter via facilitated diffusion (periplasm) | 2-hexadecanoyl-sn-glycerol 3-phosphate [periplasm] -> 2-hexadecanoyl-sn-glycerol 3-phosphate [cytosol] | several | - | - | -
2AGPA161tipp: 2-Acyl-sn-glycero-3-phosphatidate (n-C16:1) transporter via facilitated diffusion (periplasm) | 2-hexadec-9-enoyl-sn-glycerol 3-phosphate [periplasm] -> 2-hexadec-9-enoyl-sn-glycerol 3-phosphate [cytosol] | several | - | - | -
2AGPA180tipp: 2-Acyl-sn-glycero-3-phosphatidate (n-C18:0) transporter via facilitated diffusion (periplasm) | 2-octadecanoyl-sn-glycerol 3-phosphate [periplasm] -> 2-octadecanoyl-sn-glycerol 3-phosphate [cytosol] | several | - | - | -
2AGPA181tipp: 2-Acyl-sn-glycero-3-phosphatidate (n-C18:1) transporter via facilitated diffusion (periplasm) | 2-octadec-11-enoyl-sn-glycerol 3-phosphate [periplasm] -> 2-octadec-11-enoyl-sn-glycerol 3-phosphate [cytosol] | several | - | - | -
2AGPE120tipp: 2-Acyl-sn-glycero-3-phosphoethanolamine (n-C12:0) transporter via facilitated diffusion (periplasm) | 2-Acyl-sn-glycero-3-phosphoethanolamine (n-C12:0) [periplasm] -> 2-Acyl-sn-glycero-3-phosphoethanolamine (n-C12:0) [cytosol] | several | - | - | -
2AGPE140tipp: 2-Acyl-sn-glycero-3-phosphoethanolamine (n-C14:0) transporter via facilitated diffusion (periplasm) | 2-Acyl-sn-glycero-3-phosphoethanolamine (n-C14:0) [periplasm] -> 2-Acyl-sn-glycero-3-phosphoethanolamine (n-C14:0) [cytosol] | several | - | - | -
2AGPE141tipp: 2-Acyl-sn-glycero-3-phosphoethanolamine (n-C14:1) transporter via facilitated diffusion (periplasm) | 2-Acyl-sn-glycero-3-phosphoethanolamine (n-C14:1) [periplasm] -> 2-Acyl-sn-glycero-3-phosphoethanolamine (n-C14:1) [cytosol] | several | - | - | -
2AGPE160tipp: 2-Acyl-sn-glycero-3-phosphoethanolamine (n-C16:0) transporter via facilitated diffusion (periplasm) | 2-Acyl-sn-glycero-3-phosphoethanolamine (n-C16:0) [periplasm] -> 2-Acyl-sn-glycero-3-phosphoethanolamine (n-C16:0) [cytosol] | several | - | - | -
2AGPE161tipp: 2-Acyl-sn-glycero-3-phosphoethanolamine (n-C16:1) transporter via facilitated diffusion (periplasm) | 2-Acyl-sn-glycero-3-phosphoethanolamine (n-C16:1) [periplasm] -> 2-Acyl-sn-glycero-3-phosphoethanolamine (n-C16:1) [cytosol] | several | - | - | -
2AGPE180tipp: 2-Acyl-sn-glycero-3-phosphoethanolamine (n-C18:0) transporter via facilitated diffusion (periplasm) | 2-Acyl-sn-glycero-3-phosphoethanolamine (n-C18:0) [periplasm] -> 2-Acyl-sn-glycero-3-phosphoethanolamine (n-C18:0) [cytosol] | several | - | - | -
2AGPE181tipp: 2-Acyl-sn-glycero-3-phosphoethanolamine (n-C18:1) transporter via facilitated diffusion (periplasm) | 2-Acyl-sn-glycero-3-phosphoethanolamine (n-C18:1) [periplasm] -> 2-Acyl-sn-glycero-3-phosphoethanolamine (n-C18:1) [cytosol] | several | - | - | -
2AGPG120tipp: 2-Acyl-sn-glycero-3-phosphoglycerol (n-C12:0) transporter via facilitated diffusion (periplasm) | 2-Acyl-sn-glycero-3-phosphoglycerol (n-C12:0) [periplasm] -> 2-Acyl-sn-glycero-3-phosphoglycerol (n-C12:0) [cytosol] | several | - | - | -
2AGPG140tipp: 2-Acyl-sn-glycero-3-phosphoglycerol (n-C14:0) transporter via facilitated diffusion (periplasm) | 2-Acyl-sn-glycero-3-phosphoglycerol (n-C14:0) [periplasm] -> 2-Acyl-sn-glycero-3-phosphoglycerol (n-C14:0) [cytosol] | several | - | - | -
2AGPG141tipp: 2-Acyl-sn-glycero-3-phosphoglycerol (n-C14:1) transporter via facilitated diffusion (periplasm) | 2-Acyl-sn-glycero-3-phosphoglycerol (n-C14:1) [periplasm] -> 2-Acyl-sn-glycero-3-phosphoglycerol (n-C14:1) [cytosol] | several | - | - | -
2AGPG160tipp: 2-Acyl-sn-glycero-3-phosphoglycerol (n-C16:0) transporter via facilitated diffusion (periplasm) | 2-Acyl-sn-glycero-3-phosphoglycerol (n-C16:0) [periplasm] -> 2-Acyl-sn-glycero-3-phosphoglycerol (n-C16:0) [cytosol] | several | - | - | -
2AGPG161tipp: 2-Acyl-sn-glycero-3-phosphoglycerol (n-C16:1) transporter via facilitated diffusion (periplasm) | 2-Acyl-sn-glycero-3-phosphoglycerol (n-C16:1) [periplasm] -> 2-Acyl-sn-glycero-3-phosphoglycerol (n-C16:1) [cytosol] | several | - | - | -
2AGPG180tipp: 2-Acyl-sn-glycero-3-phosphoglycerol (n-C18:0) transporter via facilitated diffusion (periplasm) | 2-Acyl-sn-glycero-3-phosphoglycerol (n-C18:0) [periplasm] -> 2-Acyl-sn-glycero-3-phosphoglycerol (n-C18:0) [cytosol] | several | - | - | -
2AGPG181tipp: 2-Acyl-sn-glycero-3-phosphoglycerol (n-C18:1) transporter via facilitated diffusion (periplasm) | 2-Acyl-sn-glycero-3-phosphoglycerol (n-C18:1) [periplasm] -> 2-Acyl-sn-glycero-3-phosphoglycerol (n-C18:1) [cytosol] | several | - | - | -
3OXOADPt_pp: 3OXOADPt LPAREN pp RPAREN | H+ [periplasm] + 3-Oxoadipate [periplasm] <-> H+ [cytosol] + 3-Oxoadipate [cytosol] | several | - | - | -
4HBALDt2pp: 4-hydroxybenzoaldehyde transport in via proton symport  (periplasm) | H+ [periplasm] + 4-Hydroxybenzaldehyde [periplasm] -> H+ [cytosol] + 4-Hydroxybenzaldehyde [cytosol] | several | - | - | -
4HOXPACt2pp: 4 hydroxyphenylacetate transport in via proton symport periplasm | H+ [periplasm] + 4-Hydroxyphenylacetate [periplasm] -> H+ [cytosol] + 4-Hydroxyphenylacetate [cytosol] | several | - | NZ_CP068170_1_2291 | -
4HTHRtrpp: 4-hydroxy-L-threonine transport | H+ [periplasm] + 4-Hydroxy-L-threonine [periplasm] <-> 4-Hydroxy-L-threonine [cytosol] + H+ [cytosol] | several | - | - | -
5MTRtpp: 5-Methylthio-D-ribose transport via proton symport (periplasm) | 5-Methylthio-D-ribose [cytosol] + H+ [cytosol] -> 5-Methylthio-D-ribose [periplasm] + H+ [periplasm] | several | - | - | -
ACGAptspp: N-Acetyl-D-glucosamine transport via PEP:Pyr PTS  (periplasm) | Phosphoenolpyruvate [cytosol] + N-Acetyl-D-glucosamine [periplasm] -> N-Acetyl-D-glucosamine 6-phosphate [cytosol] + Pyruvate [cytosol] | several | - | NZ_CP068170_1_147 or NZ_CP068170_1_1888 or NZ_CP068170_1_1986 or NZ_CP068170_1_3274 | -
PYRt2rpp: Pyruvate reversible transport via proton symport (periplasm) | H+ [periplasm] + Pyruvate [periplasm] <-> H+ [cytosol] + Pyruvate [cytosol] | several | - | - | -
ACMANAptspp: N-acetyl-D-mannosamine transport via PTS  (periplasm) | Phosphoenolpyruvate [cytosol] + N-Acetyl-D-mannosamine [periplasm] -> N-Acetyl-D-mannosamine 6-phosphate [cytosol] + Pyruvate [cytosol] | several | - | (NZ_CP068170_1_2506 and NZ_CP068170_1_2507) or (NZ_CP068170_1_1791 and NZ_CP068170_1_2506 and NZ_CP068170_1_2507) or (NZ_CP068170_1_2506 and NZ_CP068170_1_2507 and NZ_CP068170_1_2508) | -
ALAabcpp: L-alanine transport via ABC system (periplasm) | ATP [cytosol] + H2O [cytosol] + L-Alanine [periplasm] -> ADP [cytosol] + L-Alanine [cytosol] + H+ [cytosol] + Phosphate [cytosol] | several | - | NZ_CP068170_1_2909 | -
ALAALAabcpp: D-alanyl-D-alanine (DalaDala) transport via ABC system (periplasm) | ATP [cytosol] + H2O [cytosol] + D-Alanyl-D-alanine [periplasm] -> ADP [cytosol] + D-Alanyl-D-alanine [cytosol] + H+ [cytosol] + Phosphate [cytosol] | several | - | - | -
ARBTptspp: Arbutin transport via PEP:Pyr PTS (periplasm) | Phosphoenolpyruvate [cytosol] + Arbutin [periplasm] -> Arbutin 6-phosphate [cytosol] + Pyruvate [cytosol] | several | - | NZ_CP068170_1_1968 or NZ_CP068170_1_2944 or NZ_CP068170_1_3276 | -
ASNt2rpp: L-asparagine reversible transport via proton symport (periplasm) | L-Asparagine [periplasm] + H+ [periplasm] <-> L-Asparagine [cytosol] + H+ [cytosol] | several | - | - | -
ASO3t4pp: Arsenite transporter via sodium antiport (periplasm) | Arsenite [cytosol] + Sodium [periplasm] -> Sodium [cytosol] + Arsenite [periplasm] | several | - | - | -
ASO3t8pp: Arsenite efflux via ATP hydrolysis (periplasm) | Arsenite [cytosol] + ATP [cytosol] + H2O [cytosol] -> ADP [cytosol] + H+ [cytosol] + Phosphate [cytosol] + Arsenite [periplasm] | several | 3.6.3.16 | - | -
ASO4rt2rpp: Arsenate reversible transport via symport (periplasm) | H+ [periplasm] + Arsenate [periplasm] <-> Arsenate [cytosol] + H+ [cytosol] | several | - | - | -
ASPabcpp: L-aspartate transport via ABC system (periplasm) | ATP [cytosol] + H2O [cytosol] + L-Aspartate [periplasm] -> ADP [cytosol] + L-Aspartate [cytosol] + H+ [cytosol] + Phosphate [cytosol] | several | 3.6.3.21 | NZ_CP068170_1_1167 or NZ_CP068170_1_2662 | -
ASPt2pp: L-aspartate transport in via proton symport (periplasm) | L-Aspartate [periplasm] + H+ [periplasm] -> L-Aspartate [cytosol] + H+ [cytosol] | several | - | NZ_CP068170_1_490 | -
BTOHt2rpp: Butanol transport via proton symport (periplasm) | H+ [periplasm] + Butanol [periplasm] <-> H+ [cytosol] + Butanol [cytosol] | several | - | - | -
CA2abcpp: Calcium transport via ABC system (periplasm) | ATP [cytosol] + H2O [cytosol] + Calcium [periplasm] -> ADP [cytosol] + Calcium [cytosol] + H+ [cytosol] + Phosphate [cytosol] | several | 3.6.3.8 | NZ_CP068170_1_976 | -
CELBpts: Cellobiose transport via PEPPyr PTS | Phosphoenolpyruvate [cytosol] + Cellobiose [extracellular space] -> Pyruvate [cytosol] + 6pgg c [cytosol] | several | - | (NZ_CP068170_1_1553 and NZ_CP068170_1_1994 and NZ_CP068170_1_288) or (NZ_CP068170_1_1553 and NZ_CP068170_1_2711 and NZ_CP068170_1_2743 and NZ_CP068170_1_288) or (NZ_CP068170_1_1553 and NZ_CP068170_1_2139 and NZ_CP068170_1_288 and NZ_CP068170_1_3024 and NZ_CP068170_1_781) | -
CGLYabcpp: L-Cysteinylglycine (Cys-Gly) transport via ABC system (periplasm) | ATP [cytosol] + H2O [cytosol] + Cys-Gly [periplasm] -> ADP [cytosol] + Cys-Gly [cytosol] + H+ [cytosol] + Phosphate [cytosol] | several | - | - | -
CHLabcpp: Choline transport via ABC system (periplasm) | ATP [cytosol] + H2O [cytosol] + Choline [periplasm] -> ADP [cytosol] + Choline [cytosol] + H+ [cytosol] + Phosphate [cytosol] | several | - | NZ_CP068170_1_2060 | -
CRESt2ipp: P-cresol transport out via proton antiport (periplasm) | P-Cresol [cytosol] + H+ [periplasm] -> H+ [cytosol] + P-Cresol [periplasm] | several | - | - | -
CRNabcpp: L-carnitine transport via ABC system (periplasm) | ATP [cytosol] + H2O [cytosol] + L-Carnitine [periplasm] -> ADP [cytosol] + L-Carnitine [cytosol] + H+ [cytosol] + Phosphate [cytosol] | several | - | NZ_CP068170_1_1204 or NZ_CP068170_1_2419 or NZ_CP068170_1_76 | -
CRNt2rpp: L-carnitine outward transport (H+ antiport) | L-Carnitine [periplasm] + H+ [periplasm] <-> L-Carnitine [cytosol] + H+ [cytosol] | several | - | - | -
CRNt7pp: Carnitine/butyrobetaine antiporter (periplasm) | Gamma-butyrobetaine [cytosol] + L-Carnitine [periplasm] -> L-Carnitine [cytosol] + Gamma-butyrobetaine [periplasm] | several | - | - | -
CSNt2pp: Cytosine transport in via proton symport (periplasm) | Cytosine [periplasm] + H+ [periplasm] -> Cytosine [cytosol] + H+ [cytosol] | several | - | - | -
CTBTabcpp: Crotonobetaine transport via ABC system (periplasm) | ATP [cytosol] + H2O [cytosol] + Crotonobetaine [periplasm] -> ADP [cytosol] + Crotonobetaine [cytosol] + H+ [cytosol] + Phosphate [cytosol] | several | - | NZ_CP068170_1_1204 or NZ_CP068170_1_2419 or NZ_CP068170_1_76 | -
CTBTt2rpp: Cronobetaine outward transport (H+ antiport) | Crotonobetaine [periplasm] + H+ [periplasm] <-> Crotonobetaine [cytosol] + H+ [cytosol] | several | - | - | -
CYSDabcpp: D-cysteine uptake via ABC system (periplasm) | ATP [cytosol] + H2O [cytosol] + D-Cysteine [periplasm] -> ADP [cytosol] + D-Cysteine [cytosol] + H+ [cytosol] + Phosphate [cytosol] | several | - | - | -
DALAt2pp: D-alanine transport in via proton symport (periplasm) | D-Alanine [periplasm] + H+ [periplasm] -> D-Alanine [cytosol] + H+ [cytosol] | several | - | - | -
DCYTt2pp: Deoxycytidine transport in via proton symport (periplasm) | Deoxycytidine [periplasm] + H+ [periplasm] -> Deoxycytidine [cytosol] + H+ [cytosol] | several | - | - | -
DINSt2pp: Deoxyinosine transport in via proton symport (periplasm) | Deoxyinosine [periplasm] + H+ [periplasm] -> Deoxyinosine [cytosol] + H+ [cytosol] | several | - | - | -
FE3Gabcpp: Iron (III) transport via ABC system (GTP) (periplasm) | GTP [cytosol] + H2O [cytosol] + Fe3+ [periplasm] -> Fe3+ [cytosol] + GDP [cytosol] + H+ [cytosol] + Phosphate [cytosol] | several | - | NZ_CP068170_1_2930 | -
FRUpts2pp: Fructose transport via PEP:Pyr PTS (f6p generating) (periplasm) | Phosphoenolpyruvate [cytosol] + D-Fructose [periplasm] -> D-Fructose 6-phosphate [cytosol] + Pyruvate [cytosol] | several | - | (NZ_CP068170_1_2506 and NZ_CP068170_1_2507) or (NZ_CP068170_1_1791 and NZ_CP068170_1_2506 and NZ_CP068170_1_2507) or (NZ_CP068170_1_2506 and NZ_CP068170_1_2507 and NZ_CP068170_1_2508) | -
FRUptspp: D-fructose transport via PEP:Pyr PTS (periplasm) | Phosphoenolpyruvate [cytosol] + D-Fructose [periplasm] -> D-Fructose 1-phosphate [cytosol] + Pyruvate [cytosol] | several | - | NZ_CP068170_1_1317 | -
FRUURt2rpp: D-fructuronate transport via proton symport, reversible (periplasm) | D-Fructuronate [periplasm] + H+ [periplasm] <-> D-Fructuronate [cytosol] + H+ [cytosol] | several | - | - | -
G3PCabcpp: Sn-glycerol-3-phosphocholine transport via ABC system (periplasm) | ATP [cytosol] + H2O [cytosol] + Sn-Glycero-3-phosphocholine [periplasm] -> ADP [cytosol] + Sn-Glycero-3-phosphocholine [cytosol] + H+ [cytosol] + Phosphate [cytosol] | several | - | NZ_CP068170_1_281 | -
G3PEabcpp: Sn-glycerol-3-phosphoethanolamine transport via ABC system (periplasm) | ATP [cytosol] + H2O [cytosol] + Sn-Glycero-3-phosphoethanolamine [periplasm] -> ADP [cytosol] + Sn-Glycero-3-phosphoethanolamine [cytosol] + H+ [cytosol] + Phosphate [cytosol] | several | - | NZ_CP068170_1_281 | -
G3PGabcpp: Sn-glycerol-3-phosphoglycerol transport via ABC system (periplasm) | ATP [cytosol] + H2O [cytosol] + Glycerophosphoglycerol [periplasm] -> ADP [cytosol] + Glycerophosphoglycerol [cytosol] + H+ [cytosol] + Phosphate [cytosol] | several | - | NZ_CP068170_1_281 | -
G3PIabcpp: Sn-glycerol-3-phosphoethanolamine transport via ABC system (periplasm) | ATP [cytosol] + H2O [cytosol] + Sn-Glycero-3-phospho-1-inositol [periplasm] -> ADP [cytosol] + Sn-Glycero-3-phospho-1-inositol [cytosol] + H+ [cytosol] + Phosphate [cytosol] | several | - | NZ_CP068170_1_281 | -
G3PSabcpp: Sn-glycerol-3-phosphoserine transport via ABC system (periplasm) | ATP [cytosol] + H2O [cytosol] + Glycerophosphoserine [periplasm] -> ADP [cytosol] + Glycerophosphoserine [cytosol] + H+ [cytosol] + Phosphate [cytosol] | several | - | NZ_CP068170_1_281 | -
GALabcpp: D-galactose transport via ABC system (periplasm) | ATP [cytosol] + H2O [cytosol] + D-Galactose [periplasm] -> ADP [cytosol] + D-Galactose [cytosol] + H+ [cytosol] + Phosphate [cytosol] | several | 3.6.3.17 | NZ_CP068170_1_1005 or (NZ_CP068170_1_1004 and NZ_CP068170_1_1005) | -
GAMptspp: D-glucosamine transport via PEP:Pyr PTS (periplasm) | Phosphoenolpyruvate [cytosol] + D-Glucosamine [periplasm] -> D-Glucosamine 6-phosphate [cytosol] + Pyruvate [cytosol] | several | - | (NZ_CP068170_1_2506 and NZ_CP068170_1_2507) or (NZ_CP068170_1_1791 and NZ_CP068170_1_2506 and NZ_CP068170_1_2507) or (NZ_CP068170_1_2506 and NZ_CP068170_1_2507 and NZ_CP068170_1_2508) | -
GLCabcpp: D-glucose transport via ABC system (periplasm) | ATP [cytosol] + H2O [cytosol] + D-Glucose [periplasm] -> ADP [cytosol] + D-Glucose [cytosol] + H+ [cytosol] + Phosphate [cytosol] | several | 3.6.3.17 | NZ_CP068170_1_1005 or (NZ_CP068170_1_1004 and NZ_CP068170_1_1005) | -
GLCptspp: D-glucose transport via PEP:Pyr PTS (periplasm) | Phosphoenolpyruvate [cytosol] + D-Glucose [periplasm] -> D-Glucose 6-phosphate [cytosol] + Pyruvate [cytosol] | several | - | NZ_CP068170_1_147 or (NZ_CP068170_1_147 and NZ_CP068170_1_2697) or (NZ_CP068170_1_2506 and NZ_CP068170_1_2507) or (NZ_CP068170_1_1791 and NZ_CP068170_1_2506 and NZ_CP068170_1_2507) or (NZ_CP068170_1_2506 and NZ_CP068170_1_2507 and NZ_CP068170_1_2508) | -
GLNabcpp: L-glutamine transport via ABC system (periplasm) | ATP [cytosol] + H2O [cytosol] + L-Glutamine [periplasm] -> ADP [cytosol] + L-Glutamine [cytosol] + H+ [cytosol] + Phosphate [cytosol] | several | 3.6.3.21 | NZ_CP068170_1_17 or NZ_CP068170_1_2662 or (NZ_CP068170_1_1168 and NZ_CP068170_1_2722) or (NZ_CP068170_1_17 and NZ_CP068170_1_2721) or (NZ_CP068170_1_2662 and NZ_CP068170_1_2721) | -
GLUabcpp: L-glutamate transport via ABC system (periplasm) | ATP [cytosol] + H2O [cytosol] + L-Glutamate [periplasm] -> ADP [cytosol] + L-Glutamate [cytosol] + H+ [cytosol] + Phosphate [cytosol] | several | 3.6.3.21 | NZ_CP068170_1_1167 or NZ_CP068170_1_2662 | -
GLUt2rpp: L-glutamate transport via proton symport, reversible (periplasm) | L-Glutamate [periplasm] + H+ [periplasm] <-> L-Glutamate [cytosol] + H+ [cytosol] | several | - | NZ_CP068170_1_490 | -
GLYBabcpp: Glycine betaine transport via ABC system (periplasm) | ATP [cytosol] + H2O [cytosol] + Glycine betaine [periplasm] -> ADP [cytosol] + Glycine betaine [cytosol] + H+ [cytosol] + Phosphate [cytosol] | several | - | NZ_CP068170_1_2060 | -
GLYC3Pabcpp: Sn-Glycerol 3-phosphate transport via ABC system (periplasm) | ATP [cytosol] + H2O [cytosol] + Glycerol 3-phosphate [periplasm] -> ADP [cytosol] + Glycerol 3-phosphate [cytosol] + H+ [cytosol] + Phosphate [cytosol] | several | 3.6.3.20 | NZ_CP068170_1_281 | -
GLYCtpp: Glycerol transport via channel (periplasm) | Glycerol [cytosol] <-> Glycerol [periplasm] | several | - | none (spontaneous) | -
H2Otpp: H2O transport via diffusion (periplasm) | H2O [periplasm] <-> H2O [cytosol] | several | - | none (spontaneous) | -
H2St1pp: H2s transport (periplasm) | Hydrogen sulfide [cytosol] -> Hydrogen sulfide [periplasm] | several | - | none (spontaneous) | -
HISabcpp: L-histidine transport via ABC system (periplasm) | ATP [cytosol] + H2O [cytosol] + L-Histidine [periplasm] -> ADP [cytosol] + H+ [cytosol] + L-Histidine [cytosol] + Phosphate [cytosol] | several | 3.6.3.21 | NZ_CP068170_1_1167 or NZ_CP068170_1_2722 or (NZ_CP068170_1_1168 and NZ_CP068170_1_2722) | -
HISt2rpp: L-histidine reversible transport via proton symport (periplasm) | H+ [periplasm] + L-Histidine [periplasm] <-> H+ [cytosol] + L-Histidine [cytosol] | several | - | - | -
ILEabcpp: L-isoleucine transport via ABC system (periplasm) | ATP [cytosol] + H2O [cytosol] + L-Isoleucine [periplasm] -> ADP [cytosol] + H+ [cytosol] + L-Isoleucine [cytosol] + Phosphate [cytosol] | several | - | NZ_CP068170_1_1167 or NZ_CP068170_1_2909 | -
ILEt2rpp: L-isoleucine reversible transport via proton symport (periplasm) | H+ [periplasm] + L-Isoleucine [periplasm] <-> H+ [cytosol] + L-Isoleucine [cytosol] | several | - | - | -
LALALGLUtpp: L-alanyl-L-glutamate transport in via proton symport (periplasm) | L-alanine-L-glutamate [periplasm] + H+ [periplasm] -> L-alanine-L-glutamate [cytosol] + H+ [cytosol] | several | - | - | -
LCTStpp: Lactose transport via proton symport (periplasm) | H+ [periplasm] + Lactose [periplasm] <-> H+ [cytosol] + Lactose [cytosol] | several | - | NZ_CP068170_1_2463 | -
LEUabcpp: L-leucine transport via ABC system (periplasm) | ATP [cytosol] + H2O [cytosol] + L-Leucine [periplasm] -> ADP [cytosol] + H+ [cytosol] + L-Leucine [cytosol] + Phosphate [cytosol] | several | - | NZ_CP068170_1_1167 or NZ_CP068170_1_2909 | -
LEUt2rpp: L-leucine reversible transport via proton symport (periplasm) | H+ [periplasm] + L-Leucine [periplasm] <-> H+ [cytosol] + L-Leucine [cytosol] | several | - | - | -
L_LACt2rpp: L-lactate reversible transport via proton symport (periplasm) | H+ [periplasm] + L-Lactate [periplasm] <-> H+ [cytosol] + L-Lactate [cytosol] | several | - | - | -
MALTabcpp: Maltose transport via ABC system (periplasm) | ATP [cytosol] + H2O [cytosol] + Maltose [periplasm] -> ADP [cytosol] + H+ [cytosol] + Maltose [cytosol] + Phosphate [cytosol] | several | 3.6.3.19 | NZ_CP068170_1_2662 or NZ_CP068170_1_63 or (NZ_CP068170_1_2662 and NZ_CP068170_1_280) | -
MALTHXabcpp: Maltohexaose transport via ABC system (periplasm) | ATP [cytosol] + H2O [cytosol] + Maltohexaose [periplasm] -> ADP [cytosol] + H+ [cytosol] + Maltohexaose [cytosol] + Phosphate [cytosol] | several | - | NZ_CP068170_1_2662 or NZ_CP068170_1_63 or (NZ_CP068170_1_2662 and NZ_CP068170_1_280) | -
MALTptspp: Maltose transport via PEP:Pyr PTS (periplasm) | Phosphoenolpyruvate [cytosol] + Maltose [periplasm] -> Maltose 6'-phosphate [cytosol] + Pyruvate [cytosol] | several | - | NZ_CP068170_1_147 or (NZ_CP068170_1_147 and NZ_CP068170_1_2697) | -
MALTTTRabcpp: Maltotetraose transport via ABC system (periplasm) | ATP [cytosol] + H2O [cytosol] + Maltotetraose [periplasm] -> ADP [cytosol] + H+ [cytosol] + Maltotetraose [cytosol] + Phosphate [cytosol] | several | 3.6.3 | NZ_CP068170_1_2662 or NZ_CP068170_1_63 or (NZ_CP068170_1_2662 and NZ_CP068170_1_280) | -
MANGLYCptspp: 2-O-alpha-mannosyl-D-glycerate transport via PEP:Pyr PTS (periplasm) | Phosphoenolpyruvate [cytosol] + 2(alpha-D-Mannosyl)-D-glycerate [periplasm] -> 2(alpha-D-Mannosyl-6-phosphate)-D-glycerate [cytosol] + Pyruvate [cytosol] | several | - | NZ_CP068170_1_2112 | -
MANptspp: D-mannose transport via PEP:Pyr PTS (periplasm) | Phosphoenolpyruvate [cytosol] + D-Mannose [periplasm] -> D-Mannose 6-phosphate [cytosol] + Pyruvate [cytosol] | several | - | (NZ_CP068170_1_2506 and NZ_CP068170_1_2507) or (NZ_CP068170_1_1791 and NZ_CP068170_1_2506 and NZ_CP068170_1_2507) or (NZ_CP068170_1_2506 and NZ_CP068170_1_2507 and NZ_CP068170_1_2508) | -
MELIBt2pp: Melibiose transport in via symport (periplasm) | H+ [periplasm] + Melibiose [periplasm] -> H+ [cytosol] + Melibiose [cytosol] | several | - | NZ_CP068170_1_1592 | -
METabcpp: L-methionine transport via ABC system (periplasm) | ATP [cytosol] + H2O [cytosol] + L-Methionine [periplasm] -> ADP [cytosol] + H+ [cytosol] + L-Methionine [cytosol] + Phosphate [cytosol] | several | - | NZ_CP068170_1_1167 or (NZ_CP068170_1_2188 and NZ_CP068170_1_2190) or (NZ_CP068170_1_2189 and NZ_CP068170_1_2190) or (NZ_CP068170_1_2188 and NZ_CP068170_1_2189 and NZ_CP068170_1_2190) | -